One subsystem of ecModel_batch (SysBioChalmers/EnzymeConstrained_humanModels), a genome-scale metabolic model of Homo sapiens: 1094 reactions and 11 genes (part 3 of 7).

reaction | equation | compartment | EC | gene rule | PMID
(reversible) (No4) | 0.00023148 prot_Q5FVE4 [extracellular] + pmet_HMR_2962_REV [endoplasmic reticulum] → (13Z)-octadecenoic acid [endoplasmic reticulum] + ATP [endoplasmic reticulum] + CoA [endoplasmic reticulum] | several | - | ACSBG2 | -
(reversible) (No5) | 0.00023148 prot_O14975 [extracellular] + pmet_HMR_2962_REV [endoplasmic reticulum] → (13Z)-octadecenoic acid [endoplasmic reticulum] + ATP [endoplasmic reticulum] + CoA [endoplasmic reticulum] | several | - | SLC27A2 | -
(reversible) (No6) | 0.00023148 prot_P33121 [extracellular] + pmet_HMR_2962_REV [endoplasmic reticulum] → (13Z)-octadecenoic acid [endoplasmic reticulum] + ATP [endoplasmic reticulum] + CoA [endoplasmic reticulum] | several | - | ACSL1 | -
(reversible) (No7) | 0.00023148 prot_Q9UKU0 [extracellular] + pmet_HMR_2962_REV [endoplasmic reticulum] → (13Z)-octadecenoic acid [endoplasmic reticulum] + ATP [endoplasmic reticulum] + CoA [endoplasmic reticulum] | several | - | ACSL6 | -
(reversible) (No8) | 0.00023148 prot_Q9ULC5 [extracellular] + pmet_HMR_2962_REV [endoplasmic reticulum] → (13Z)-octadecenoic acid [endoplasmic reticulum] + ATP [endoplasmic reticulum] + CoA [endoplasmic reticulum] | several | - | ACSL5 | -
(reversible) (No9) | 0.00023148 prot_A0A087WXM9 [extracellular] + pmet_HMR_2962_REV [endoplasmic reticulum] → (13Z)-octadecenoic acid [endoplasmic reticulum] + ATP [endoplasmic reticulum] + CoA [endoplasmic reticulum] | several | - | MEIKIN | -
(No2) | 0.0095785 prot_Q96GR2 [extracellular] + pmet_HMR_2962 [endoplasmic reticulum] → (13Z)-octadecenoyl-CoA [endoplasmic reticulum] + AMP [endoplasmic reticulum] + PPi [endoplasmic reticulum] | several | - | ACSBG1 | -
(No3) | 0.0095785 prot_O95573 [extracellular] + pmet_HMR_2962 [endoplasmic reticulum] → (13Z)-octadecenoyl-CoA [endoplasmic reticulum] + AMP [endoplasmic reticulum] + PPi [endoplasmic reticulum] | several | - | ACSL3 | -
(No4) | 0.0095785 prot_Q5FVE4 [extracellular] + pmet_HMR_2962 [endoplasmic reticulum] → (13Z)-octadecenoyl-CoA [endoplasmic reticulum] + AMP [endoplasmic reticulum] + PPi [endoplasmic reticulum] | several | - | ACSBG2 | -
(No5) | 0.0095785 prot_O14975 [extracellular] + pmet_HMR_2962 [endoplasmic reticulum] → (13Z)-octadecenoyl-CoA [endoplasmic reticulum] + AMP [endoplasmic reticulum] + PPi [endoplasmic reticulum] | several | - | SLC27A2 | -
(No6) | 0.0095785 prot_P33121 [extracellular] + pmet_HMR_2962 [endoplasmic reticulum] → (13Z)-octadecenoyl-CoA [endoplasmic reticulum] + AMP [endoplasmic reticulum] + PPi [endoplasmic reticulum] | several | - | ACSL1 | -
(No7) | 0.0095785 prot_Q9UKU0 [extracellular] + pmet_HMR_2962 [endoplasmic reticulum] → (13Z)-octadecenoyl-CoA [endoplasmic reticulum] + AMP [endoplasmic reticulum] + PPi [endoplasmic reticulum] | several | - | ACSL6 | -
(No8) | 0.0095785 prot_Q9ULC5 [extracellular] + pmet_HMR_2962 [endoplasmic reticulum] → (13Z)-octadecenoyl-CoA [endoplasmic reticulum] + AMP [endoplasmic reticulum] + PPi [endoplasmic reticulum] | several | - | ACSL5 | -
(No9) | 0.0095785 prot_A0A087WXM9 [extracellular] + pmet_HMR_2962 [endoplasmic reticulum] → (13Z)-octadecenoyl-CoA [endoplasmic reticulum] + AMP [endoplasmic reticulum] + PPi [endoplasmic reticulum] | several | - | MEIKIN | -
(arm) | AMP + cis-vaccenoyl-CoA + PPi → pmet_HMR_2963 | endoplasmic reticulum | - | ACSL4 or ACSBG1 or ACSL3 or ACSBG2 or SLC27A2 or ACSL1 or ACSL6 or ACSL5 or MEIKIN | -
(No1) | 0.00023148 prot_O60488 [extracellular] + pmet_HMR_2963 [endoplasmic reticulum] → ATP [endoplasmic reticulum] + cis-vaccenic acid [endoplasmic reticulum] + CoA [endoplasmic reticulum] | several | - | ACSL4 | -
(reversible) (arm) | ATP + cis-vaccenic acid + CoA → pmet_HMR_2963_REV | endoplasmic reticulum | - | ACSL4 or ACSBG1 or ACSL3 or ACSBG2 or SLC27A2 or ACSL1 or ACSL6 or ACSL5 or MEIKIN | -
(reversible) (No1) | 0.0095785 prot_O60488 [extracellular] + pmet_HMR_2963_REV [endoplasmic reticulum] → AMP [endoplasmic reticulum] + cis-vaccenoyl-CoA [endoplasmic reticulum] + PPi [endoplasmic reticulum] | several | - | ACSL4 | -
(reversible) (No2) | 0.0095785 prot_Q96GR2 [extracellular] + pmet_HMR_2963_REV [endoplasmic reticulum] → AMP [endoplasmic reticulum] + cis-vaccenoyl-CoA [endoplasmic reticulum] + PPi [endoplasmic reticulum] | several | - | ACSBG1 | -
(reversible) (No3) | 0.0095785 prot_O95573 [extracellular] + pmet_HMR_2963_REV [endoplasmic reticulum] → AMP [endoplasmic reticulum] + cis-vaccenoyl-CoA [endoplasmic reticulum] + PPi [endoplasmic reticulum] | several | - | ACSL3 | -
(reversible) (No4) | 0.0095785 prot_Q5FVE4 [extracellular] + pmet_HMR_2963_REV [endoplasmic reticulum] → AMP [endoplasmic reticulum] + cis-vaccenoyl-CoA [endoplasmic reticulum] + PPi [endoplasmic reticulum] | several | - | ACSBG2 | -
(reversible) (No5) | 0.0095785 prot_O14975 [extracellular] + pmet_HMR_2963_REV [endoplasmic reticulum] → AMP [endoplasmic reticulum] + cis-vaccenoyl-CoA [endoplasmic reticulum] + PPi [endoplasmic reticulum] | several | - | SLC27A2 | -
(reversible) (No6) | 0.0095785 prot_P33121 [extracellular] + pmet_HMR_2963_REV [endoplasmic reticulum] → AMP [endoplasmic reticulum] + cis-vaccenoyl-CoA [endoplasmic reticulum] + PPi [endoplasmic reticulum] | several | - | ACSL1 | -
(reversible) (No7) | 0.0095785 prot_Q9UKU0 [extracellular] + pmet_HMR_2963_REV [endoplasmic reticulum] → AMP [endoplasmic reticulum] + cis-vaccenoyl-CoA [endoplasmic reticulum] + PPi [endoplasmic reticulum] | several | - | ACSL6 | -
(reversible) (No8) | 0.0095785 prot_Q9ULC5 [extracellular] + pmet_HMR_2963_REV [endoplasmic reticulum] → AMP [endoplasmic reticulum] + cis-vaccenoyl-CoA [endoplasmic reticulum] + PPi [endoplasmic reticulum] | several | - | ACSL5 | -
(reversible) (No9) | 0.0095785 prot_A0A087WXM9 [extracellular] + pmet_HMR_2963_REV [endoplasmic reticulum] → AMP [endoplasmic reticulum] + cis-vaccenoyl-CoA [endoplasmic reticulum] + PPi [endoplasmic reticulum] | several | - | MEIKIN | -
(No2) | 0.00023148 prot_Q96GR2 [extracellular] + pmet_HMR_2963 [endoplasmic reticulum] → ATP [endoplasmic reticulum] + cis-vaccenic acid [endoplasmic reticulum] + CoA [endoplasmic reticulum] | several | - | ACSBG1 | -
(No3) | 0.00023148 prot_O95573 [extracellular] + pmet_HMR_2963 [endoplasmic reticulum] → ATP [endoplasmic reticulum] + cis-vaccenic acid [endoplasmic reticulum] + CoA [endoplasmic reticulum] | several | - | ACSL3 | -
(No4) | 0.00023148 prot_Q5FVE4 [extracellular] + pmet_HMR_2963 [endoplasmic reticulum] → ATP [endoplasmic reticulum] + cis-vaccenic acid [endoplasmic reticulum] + CoA [endoplasmic reticulum] | several | - | ACSBG2 | -
(No5) | 0.00023148 prot_O14975 [extracellular] + pmet_HMR_2963 [endoplasmic reticulum] → ATP [endoplasmic reticulum] + cis-vaccenic acid [endoplasmic reticulum] + CoA [endoplasmic reticulum] | several | - | SLC27A2 | -
(No6) | 0.00023148 prot_P33121 [extracellular] + pmet_HMR_2963 [endoplasmic reticulum] → ATP [endoplasmic reticulum] + cis-vaccenic acid [endoplasmic reticulum] + CoA [endoplasmic reticulum] | several | - | ACSL1 | -
(No7) | 0.00023148 prot_Q9UKU0 [extracellular] + pmet_HMR_2963 [endoplasmic reticulum] → ATP [endoplasmic reticulum] + cis-vaccenic acid [endoplasmic reticulum] + CoA [endoplasmic reticulum] | several | - | ACSL6 | -
(No8) | 0.00023148 prot_Q9ULC5 [extracellular] + pmet_HMR_2963 [endoplasmic reticulum] → ATP [endoplasmic reticulum] + cis-vaccenic acid [endoplasmic reticulum] + CoA [endoplasmic reticulum] | several | - | ACSL5 | -
(No9) | 0.00023148 prot_A0A087WXM9 [extracellular] + pmet_HMR_2963 [endoplasmic reticulum] → ATP [endoplasmic reticulum] + cis-vaccenic acid [endoplasmic reticulum] + CoA [endoplasmic reticulum] | several | - | MEIKIN | -
(arm) | (6Z,9Z)-octadecadienoic acid + ATP + CoA → pmet_HMR_2964 | endoplasmic reticulum | - | ACSL4 or ACSBG1 or ACSL3 or ACSBG2 or SLC27A2 or ACSL1 or ACSL6 or ACSL5 or MEIKIN | -
(No1) | 0.0095785 prot_O60488 [extracellular] + pmet_HMR_2964 [endoplasmic reticulum] → (6Z,9Z)-octadecadienoyl-CoA [endoplasmic reticulum] + AMP [endoplasmic reticulum] + PPi [endoplasmic reticulum] | several | - | ACSL4 | -
(reversible) (arm) | (6Z,9Z)-octadecadienoyl-CoA + AMP + PPi → pmet_HMR_2964_REV | endoplasmic reticulum | - | ACSL4 or ACSBG1 or ACSL3 or ACSBG2 or SLC27A2 or ACSL1 or ACSL6 or ACSL5 or MEIKIN | -
(reversible) (No1) | 0.00023148 prot_O60488 [extracellular] + pmet_HMR_2964_REV [endoplasmic reticulum] → (6Z,9Z)-octadecadienoic acid [endoplasmic reticulum] + ATP [endoplasmic reticulum] + CoA [endoplasmic reticulum] | several | - | ACSL4 | -
(reversible) (No2) | 0.00023148 prot_Q96GR2 [extracellular] + pmet_HMR_2964_REV [endoplasmic reticulum] → (6Z,9Z)-octadecadienoic acid [endoplasmic reticulum] + ATP [endoplasmic reticulum] + CoA [endoplasmic reticulum] | several | - | ACSBG1 | -
(reversible) (No3) | 0.00023148 prot_O95573 [extracellular] + pmet_HMR_2964_REV [endoplasmic reticulum] → (6Z,9Z)-octadecadienoic acid [endoplasmic reticulum] + ATP [endoplasmic reticulum] + CoA [endoplasmic reticulum] | several | - | ACSL3 | -
(reversible) (No4) | 0.00023148 prot_Q5FVE4 [extracellular] + pmet_HMR_2964_REV [endoplasmic reticulum] → (6Z,9Z)-octadecadienoic acid [endoplasmic reticulum] + ATP [endoplasmic reticulum] + CoA [endoplasmic reticulum] | several | - | ACSBG2 | -
(reversible) (No5) | 0.00023148 prot_O14975 [extracellular] + pmet_HMR_2964_REV [endoplasmic reticulum] → (6Z,9Z)-octadecadienoic acid [endoplasmic reticulum] + ATP [endoplasmic reticulum] + CoA [endoplasmic reticulum] | several | - | SLC27A2 | -
(reversible) (No6) | 0.00023148 prot_P33121 [extracellular] + pmet_HMR_2964_REV [endoplasmic reticulum] → (6Z,9Z)-octadecadienoic acid [endoplasmic reticulum] + ATP [endoplasmic reticulum] + CoA [endoplasmic reticulum] | several | - | ACSL1 | -
(reversible) (No7) | 0.00023148 prot_Q9UKU0 [extracellular] + pmet_HMR_2964_REV [endoplasmic reticulum] → (6Z,9Z)-octadecadienoic acid [endoplasmic reticulum] + ATP [endoplasmic reticulum] + CoA [endoplasmic reticulum] | several | - | ACSL6 | -
(reversible) (No8) | 0.00023148 prot_Q9ULC5 [extracellular] + pmet_HMR_2964_REV [endoplasmic reticulum] → (6Z,9Z)-octadecadienoic acid [endoplasmic reticulum] + ATP [endoplasmic reticulum] + CoA [endoplasmic reticulum] | several | - | ACSL5 | -
(reversible) (No9) | 0.00023148 prot_A0A087WXM9 [extracellular] + pmet_HMR_2964_REV [endoplasmic reticulum] → (6Z,9Z)-octadecadienoic acid [endoplasmic reticulum] + ATP [endoplasmic reticulum] + CoA [endoplasmic reticulum] | several | - | MEIKIN | -
(No2) | 0.0095785 prot_Q96GR2 [extracellular] + pmet_HMR_2964 [endoplasmic reticulum] → (6Z,9Z)-octadecadienoyl-CoA [endoplasmic reticulum] + AMP [endoplasmic reticulum] + PPi [endoplasmic reticulum] | several | - | ACSBG1 | -
(No3) | 0.0095785 prot_O95573 [extracellular] + pmet_HMR_2964 [endoplasmic reticulum] → (6Z,9Z)-octadecadienoyl-CoA [endoplasmic reticulum] + AMP [endoplasmic reticulum] + PPi [endoplasmic reticulum] | several | - | ACSL3 | -
(No4) | 0.0095785 prot_Q5FVE4 [extracellular] + pmet_HMR_2964 [endoplasmic reticulum] → (6Z,9Z)-octadecadienoyl-CoA [endoplasmic reticulum] + AMP [endoplasmic reticulum] + PPi [endoplasmic reticulum] | several | - | ACSBG2 | -
(No5) | 0.0095785 prot_O14975 [extracellular] + pmet_HMR_2964 [endoplasmic reticulum] → (6Z,9Z)-octadecadienoyl-CoA [endoplasmic reticulum] + AMP [endoplasmic reticulum] + PPi [endoplasmic reticulum] | several | - | SLC27A2 | -
(No6) | 0.0095785 prot_P33121 [extracellular] + pmet_HMR_2964 [endoplasmic reticulum] → (6Z,9Z)-octadecadienoyl-CoA [endoplasmic reticulum] + AMP [endoplasmic reticulum] + PPi [endoplasmic reticulum] | several | - | ACSL1 | -
(No7) | 0.0095785 prot_Q9UKU0 [extracellular] + pmet_HMR_2964 [endoplasmic reticulum] → (6Z,9Z)-octadecadienoyl-CoA [endoplasmic reticulum] + AMP [endoplasmic reticulum] + PPi [endoplasmic reticulum] | several | - | ACSL6 | -
(No8) | 0.0095785 prot_Q9ULC5 [extracellular] + pmet_HMR_2964 [endoplasmic reticulum] → (6Z,9Z)-octadecadienoyl-CoA [endoplasmic reticulum] + AMP [endoplasmic reticulum] + PPi [endoplasmic reticulum] | several | - | ACSL5 | -
(No9) | 0.0095785 prot_A0A087WXM9 [extracellular] + pmet_HMR_2964 [endoplasmic reticulum] → (6Z,9Z)-octadecadienoyl-CoA [endoplasmic reticulum] + AMP [endoplasmic reticulum] + PPi [endoplasmic reticulum] | several | - | MEIKIN | -
(arm) | AMP + nonadecanoyl-CoA + PPi → pmet_HMR_2965 | endoplasmic reticulum | - | ACSL4 or ACSBG1 or ACSL3 or ACSBG2 or SLC27A2 or ACSL1 or ACSL6 or ACSL5 or MEIKIN | -
(No1) | 0.00023148 prot_O60488 [extracellular] + pmet_HMR_2965 [endoplasmic reticulum] → ATP [endoplasmic reticulum] + CoA [endoplasmic reticulum] + nonadecylic acid [endoplasmic reticulum] | several | - | ACSL4 | -
(reversible) (arm) | ATP + CoA + nonadecylic acid → pmet_HMR_2965_REV | endoplasmic reticulum | - | ACSL4 or ACSBG1 or ACSL3 or ACSBG2 or SLC27A2 or ACSL1 or ACSL6 or ACSL5 or MEIKIN | -
(reversible) (No1) | 0.0095785 prot_O60488 [extracellular] + pmet_HMR_2965_REV [endoplasmic reticulum] → AMP [endoplasmic reticulum] + nonadecanoyl-CoA [endoplasmic reticulum] + PPi [endoplasmic reticulum] | several | - | ACSL4 | -
(reversible) (No2) | 0.0095785 prot_Q96GR2 [extracellular] + pmet_HMR_2965_REV [endoplasmic reticulum] → AMP [endoplasmic reticulum] + nonadecanoyl-CoA [endoplasmic reticulum] + PPi [endoplasmic reticulum] | several | - | ACSBG1 | -
(reversible) (No3) | 0.0095785 prot_O95573 [extracellular] + pmet_HMR_2965_REV [endoplasmic reticulum] → AMP [endoplasmic reticulum] + nonadecanoyl-CoA [endoplasmic reticulum] + PPi [endoplasmic reticulum] | several | - | ACSL3 | -
(reversible) (No4) | 0.0095785 prot_Q5FVE4 [extracellular] + pmet_HMR_2965_REV [endoplasmic reticulum] → AMP [endoplasmic reticulum] + nonadecanoyl-CoA [endoplasmic reticulum] + PPi [endoplasmic reticulum] | several | - | ACSBG2 | -
(reversible) (No5) | 0.0095785 prot_O14975 [extracellular] + pmet_HMR_2965_REV [endoplasmic reticulum] → AMP [endoplasmic reticulum] + nonadecanoyl-CoA [endoplasmic reticulum] + PPi [endoplasmic reticulum] | several | - | SLC27A2 | -
(reversible) (No6) | 0.0095785 prot_P33121 [extracellular] + pmet_HMR_2965_REV [endoplasmic reticulum] → AMP [endoplasmic reticulum] + nonadecanoyl-CoA [endoplasmic reticulum] + PPi [endoplasmic reticulum] | several | - | ACSL1 | -
(reversible) (No7) | 0.0095785 prot_Q9UKU0 [extracellular] + pmet_HMR_2965_REV [endoplasmic reticulum] → AMP [endoplasmic reticulum] + nonadecanoyl-CoA [endoplasmic reticulum] + PPi [endoplasmic reticulum] | several | - | ACSL6 | -
(reversible) (No8) | 0.0095785 prot_Q9ULC5 [extracellular] + pmet_HMR_2965_REV [endoplasmic reticulum] → AMP [endoplasmic reticulum] + nonadecanoyl-CoA [endoplasmic reticulum] + PPi [endoplasmic reticulum] | several | - | ACSL5 | -
(reversible) (No9) | 0.0095785 prot_A0A087WXM9 [extracellular] + pmet_HMR_2965_REV [endoplasmic reticulum] → AMP [endoplasmic reticulum] + nonadecanoyl-CoA [endoplasmic reticulum] + PPi [endoplasmic reticulum] | several | - | MEIKIN | -
(No2) | 0.00023148 prot_Q96GR2 [extracellular] + pmet_HMR_2965 [endoplasmic reticulum] → ATP [endoplasmic reticulum] + CoA [endoplasmic reticulum] + nonadecylic acid [endoplasmic reticulum] | several | - | ACSBG1 | -
(No3) | 0.00023148 prot_O95573 [extracellular] + pmet_HMR_2965 [endoplasmic reticulum] → ATP [endoplasmic reticulum] + CoA [endoplasmic reticulum] + nonadecylic acid [endoplasmic reticulum] | several | - | ACSL3 | -
(No4) | 0.00023148 prot_Q5FVE4 [extracellular] + pmet_HMR_2965 [endoplasmic reticulum] → ATP [endoplasmic reticulum] + CoA [endoplasmic reticulum] + nonadecylic acid [endoplasmic reticulum] | several | - | ACSBG2 | -
(No5) | 0.00023148 prot_O14975 [extracellular] + pmet_HMR_2965 [endoplasmic reticulum] → ATP [endoplasmic reticulum] + CoA [endoplasmic reticulum] + nonadecylic acid [endoplasmic reticulum] | several | - | SLC27A2 | -
(No6) | 0.00023148 prot_P33121 [extracellular] + pmet_HMR_2965 [endoplasmic reticulum] → ATP [endoplasmic reticulum] + CoA [endoplasmic reticulum] + nonadecylic acid [endoplasmic reticulum] | several | - | ACSL1 | -
(No7) | 0.00023148 prot_Q9UKU0 [extracellular] + pmet_HMR_2965 [endoplasmic reticulum] → ATP [endoplasmic reticulum] + CoA [endoplasmic reticulum] + nonadecylic acid [endoplasmic reticulum] | several | - | ACSL6 | -
(No8) | 0.00023148 prot_Q9ULC5 [extracellular] + pmet_HMR_2965 [endoplasmic reticulum] → ATP [endoplasmic reticulum] + CoA [endoplasmic reticulum] + nonadecylic acid [endoplasmic reticulum] | several | - | ACSL5 | -
(No9) | 0.00023148 prot_A0A087WXM9 [extracellular] + pmet_HMR_2965 [endoplasmic reticulum] → ATP [endoplasmic reticulum] + CoA [endoplasmic reticulum] + nonadecylic acid [endoplasmic reticulum] | several | - | MEIKIN | -
(arm) | AMP + eicosanoyl-CoA + PPi → pmet_HMR_2966 | endoplasmic reticulum | - | ACSL4 or ACSBG1 or ACSL3 or ACSBG2 or SLC27A2 or ACSL1 or ACSL6 or ACSL5 or MEIKIN | -
(No1) | 0.00023148 prot_O60488 [extracellular] + pmet_HMR_2966 [endoplasmic reticulum] → ATP [endoplasmic reticulum] + CoA [endoplasmic reticulum] + eicosanoate [endoplasmic reticulum] | several | - | ACSL4 | -
(reversible) (arm) | ATP + CoA + eicosanoate → pmet_HMR_2966_REV | endoplasmic reticulum | - | ACSL4 or ACSBG1 or ACSL3 or ACSBG2 or SLC27A2 or ACSL1 or ACSL6 or ACSL5 or MEIKIN | -
(reversible) (No1) | 0.0095785 prot_O60488 [extracellular] + pmet_HMR_2966_REV [endoplasmic reticulum] → AMP [endoplasmic reticulum] + eicosanoyl-CoA [endoplasmic reticulum] + PPi [endoplasmic reticulum] | several | - | ACSL4 | -
(reversible) (No2) | 0.0095785 prot_Q96GR2 [extracellular] + pmet_HMR_2966_REV [endoplasmic reticulum] → AMP [endoplasmic reticulum] + eicosanoyl-CoA [endoplasmic reticulum] + PPi [endoplasmic reticulum] | several | - | ACSBG1 | -
(reversible) (No3) | 0.0095785 prot_O95573 [extracellular] + pmet_HMR_2966_REV [endoplasmic reticulum] → AMP [endoplasmic reticulum] + eicosanoyl-CoA [endoplasmic reticulum] + PPi [endoplasmic reticulum] | several | - | ACSL3 | -
(reversible) (No4) | 0.0095785 prot_Q5FVE4 [extracellular] + pmet_HMR_2966_REV [endoplasmic reticulum] → AMP [endoplasmic reticulum] + eicosanoyl-CoA [endoplasmic reticulum] + PPi [endoplasmic reticulum] | several | - | ACSBG2 | -
(reversible) (No5) | 0.0095785 prot_O14975 [extracellular] + pmet_HMR_2966_REV [endoplasmic reticulum] → AMP [endoplasmic reticulum] + eicosanoyl-CoA [endoplasmic reticulum] + PPi [endoplasmic reticulum] | several | - | SLC27A2 | -
(reversible) (No6) | 0.0095785 prot_P33121 [extracellular] + pmet_HMR_2966_REV [endoplasmic reticulum] → AMP [endoplasmic reticulum] + eicosanoyl-CoA [endoplasmic reticulum] + PPi [endoplasmic reticulum] | several | - | ACSL1 | -
(reversible) (No7) | 0.0095785 prot_Q9UKU0 [extracellular] + pmet_HMR_2966_REV [endoplasmic reticulum] → AMP [endoplasmic reticulum] + eicosanoyl-CoA [endoplasmic reticulum] + PPi [endoplasmic reticulum] | several | - | ACSL6 | -
(reversible) (No8) | 0.0095785 prot_Q9ULC5 [extracellular] + pmet_HMR_2966_REV [endoplasmic reticulum] → AMP [endoplasmic reticulum] + eicosanoyl-CoA [endoplasmic reticulum] + PPi [endoplasmic reticulum] | several | - | ACSL5 | -
(reversible) (No9) | 0.0095785 prot_A0A087WXM9 [extracellular] + pmet_HMR_2966_REV [endoplasmic reticulum] → AMP [endoplasmic reticulum] + eicosanoyl-CoA [endoplasmic reticulum] + PPi [endoplasmic reticulum] | several | - | MEIKIN | -
(No2) | 0.00023148 prot_Q96GR2 [extracellular] + pmet_HMR_2966 [endoplasmic reticulum] → ATP [endoplasmic reticulum] + CoA [endoplasmic reticulum] + eicosanoate [endoplasmic reticulum] | several | - | ACSBG1 | -
(No3) | 0.00023148 prot_O95573 [extracellular] + pmet_HMR_2966 [endoplasmic reticulum] → ATP [endoplasmic reticulum] + CoA [endoplasmic reticulum] + eicosanoate [endoplasmic reticulum] | several | - | ACSL3 | -
(No4) | 0.00023148 prot_Q5FVE4 [extracellular] + pmet_HMR_2966 [endoplasmic reticulum] → ATP [endoplasmic reticulum] + CoA [endoplasmic reticulum] + eicosanoate [endoplasmic reticulum] | several | - | ACSBG2 | -
(No5) | 0.00023148 prot_O14975 [extracellular] + pmet_HMR_2966 [endoplasmic reticulum] → ATP [endoplasmic reticulum] + CoA [endoplasmic reticulum] + eicosanoate [endoplasmic reticulum] | several | - | SLC27A2 | -
(No6) | 0.00023148 prot_P33121 [extracellular] + pmet_HMR_2966 [endoplasmic reticulum] → ATP [endoplasmic reticulum] + CoA [endoplasmic reticulum] + eicosanoate [endoplasmic reticulum] | several | - | ACSL1 | -
(No7) | 0.00023148 prot_Q9UKU0 [extracellular] + pmet_HMR_2966 [endoplasmic reticulum] → ATP [endoplasmic reticulum] + CoA [endoplasmic reticulum] + eicosanoate [endoplasmic reticulum] | several | - | ACSL6 | -
(No8) | 0.00023148 prot_Q9ULC5 [extracellular] + pmet_HMR_2966 [endoplasmic reticulum] → ATP [endoplasmic reticulum] + CoA [endoplasmic reticulum] + eicosanoate [endoplasmic reticulum] | several | - | ACSL5 | -
(No9) | 0.00023148 prot_A0A087WXM9 [extracellular] + pmet_HMR_2966 [endoplasmic reticulum] → ATP [endoplasmic reticulum] + CoA [endoplasmic reticulum] + eicosanoate [endoplasmic reticulum] | several | - | MEIKIN | -
(arm) | (11Z)-eicosenoyl-CoA + AMP + PPi → pmet_HMR_2967 | endoplasmic reticulum | - | ACSL4 or ACSBG1 or ACSL3 or ACSBG2 or SLC27A2 or ACSL1 or ACSL6 or ACSL5 or MEIKIN | -
(No1) | 0.00023148 prot_O60488 [extracellular] + pmet_HMR_2967 [endoplasmic reticulum] → ATP [endoplasmic reticulum] + cis-gondoic acid [endoplasmic reticulum] + CoA [endoplasmic reticulum] | several | - | ACSL4 | -
(reversible) (arm) | ATP + cis-gondoic acid + CoA → pmet_HMR_2967_REV | endoplasmic reticulum | - | ACSL4 or ACSBG1 or ACSL3 or ACSBG2 or SLC27A2 or ACSL1 or ACSL6 or ACSL5 or MEIKIN | -
(reversible) (No1) | 0.0095785 prot_O60488 [extracellular] + pmet_HMR_2967_REV [endoplasmic reticulum] → (11Z)-eicosenoyl-CoA [endoplasmic reticulum] + AMP [endoplasmic reticulum] + PPi [endoplasmic reticulum] | several | - | ACSL4 | -
(reversible) (No2) | 0.0095785 prot_Q96GR2 [extracellular] + pmet_HMR_2967_REV [endoplasmic reticulum] → (11Z)-eicosenoyl-CoA [endoplasmic reticulum] + AMP [endoplasmic reticulum] + PPi [endoplasmic reticulum] | several | - | ACSBG1 | -
(reversible) (No3) | 0.0095785 prot_O95573 [extracellular] + pmet_HMR_2967_REV [endoplasmic reticulum] → (11Z)-eicosenoyl-CoA [endoplasmic reticulum] + AMP [endoplasmic reticulum] + PPi [endoplasmic reticulum] | several | - | ACSL3 | -
(reversible) (No4) | 0.0095785 prot_Q5FVE4 [extracellular] + pmet_HMR_2967_REV [endoplasmic reticulum] → (11Z)-eicosenoyl-CoA [endoplasmic reticulum] + AMP [endoplasmic reticulum] + PPi [endoplasmic reticulum] | several | - | ACSBG2 | -
(reversible) (No5) | 0.0095785 prot_O14975 [extracellular] + pmet_HMR_2967_REV [endoplasmic reticulum] → (11Z)-eicosenoyl-CoA [endoplasmic reticulum] + AMP [endoplasmic reticulum] + PPi [endoplasmic reticulum] | several | - | SLC27A2 | -
(reversible) (No6) | 0.0095785 prot_P33121 [extracellular] + pmet_HMR_2967_REV [endoplasmic reticulum] → (11Z)-eicosenoyl-CoA [endoplasmic reticulum] + AMP [endoplasmic reticulum] + PPi [endoplasmic reticulum] | several | - | ACSL1 | -
(reversible) (No7) | 0.0095785 prot_Q9UKU0 [extracellular] + pmet_HMR_2967_REV [endoplasmic reticulum] → (11Z)-eicosenoyl-CoA [endoplasmic reticulum] + AMP [endoplasmic reticulum] + PPi [endoplasmic reticulum] | several | - | ACSL6 | -
(reversible) (No8) | 0.0095785 prot_Q9ULC5 [extracellular] + pmet_HMR_2967_REV [endoplasmic reticulum] → (11Z)-eicosenoyl-CoA [endoplasmic reticulum] + AMP [endoplasmic reticulum] + PPi [endoplasmic reticulum] | several | - | ACSL5 | -
(reversible) (No9) | 0.0095785 prot_A0A087WXM9 [extracellular] + pmet_HMR_2967_REV [endoplasmic reticulum] → (11Z)-eicosenoyl-CoA [endoplasmic reticulum] + AMP [endoplasmic reticulum] + PPi [endoplasmic reticulum] | several | - | MEIKIN | -
(No2) | 0.00023148 prot_Q96GR2 [extracellular] + pmet_HMR_2967 [endoplasmic reticulum] → ATP [endoplasmic reticulum] + cis-gondoic acid [endoplasmic reticulum] + CoA [endoplasmic reticulum] | several | - | ACSBG1 | -
(No3) | 0.00023148 prot_O95573 [extracellular] + pmet_HMR_2967 [endoplasmic reticulum] → ATP [endoplasmic reticulum] + cis-gondoic acid [endoplasmic reticulum] + CoA [endoplasmic reticulum] | several | - | ACSL3 | -
(No4) | 0.00023148 prot_Q5FVE4 [extracellular] + pmet_HMR_2967 [endoplasmic reticulum] → ATP [endoplasmic reticulum] + cis-gondoic acid [endoplasmic reticulum] + CoA [endoplasmic reticulum] | several | - | ACSBG2 | -
(No5) | 0.00023148 prot_O14975 [extracellular] + pmet_HMR_2967 [endoplasmic reticulum] → ATP [endoplasmic reticulum] + cis-gondoic acid [endoplasmic reticulum] + CoA [endoplasmic reticulum] | several | - | SLC27A2 | -
(No6) | 0.00023148 prot_P33121 [extracellular] + pmet_HMR_2967 [endoplasmic reticulum] → ATP [endoplasmic reticulum] + cis-gondoic acid [endoplasmic reticulum] + CoA [endoplasmic reticulum] | several | - | ACSL1 | -
(No7) | 0.00023148 prot_Q9UKU0 [extracellular] + pmet_HMR_2967 [endoplasmic reticulum] → ATP [endoplasmic reticulum] + cis-gondoic acid [endoplasmic reticulum] + CoA [endoplasmic reticulum] | several | - | ACSL6 | -
(No8) | 0.00023148 prot_Q9ULC5 [extracellular] + pmet_HMR_2967 [endoplasmic reticulum] → ATP [endoplasmic reticulum] + cis-gondoic acid [endoplasmic reticulum] + CoA [endoplasmic reticulum] | several | - | ACSL5 | -
(No9) | 0.00023148 prot_A0A087WXM9 [extracellular] + pmet_HMR_2967 [endoplasmic reticulum] → ATP [endoplasmic reticulum] + cis-gondoic acid [endoplasmic reticulum] + CoA [endoplasmic reticulum] | several | - | MEIKIN | -
(arm) | (13Z)-eicosenoic acid + ATP + CoA → pmet_HMR_2968 | endoplasmic reticulum | - | ACSL4 or ACSBG1 or ACSL3 or ACSBG2 or SLC27A2 or ACSL1 or ACSL6 or ACSL5 or MEIKIN | -
(No1) | 0.0095785 prot_O60488 [extracellular] + pmet_HMR_2968 [endoplasmic reticulum] → (13Z)-eicosenoyl-CoA [endoplasmic reticulum] + AMP [endoplasmic reticulum] + PPi [endoplasmic reticulum] | several | - | ACSL4 | -
(reversible) (arm) | (13Z)-eicosenoyl-CoA + AMP + PPi → pmet_HMR_2968_REV | endoplasmic reticulum | - | ACSL4 or ACSBG1 or ACSL3 or ACSBG2 or SLC27A2 or ACSL1 or ACSL6 or ACSL5 or MEIKIN | -
(reversible) (No1) | 0.00023148 prot_O60488 [extracellular] + pmet_HMR_2968_REV [endoplasmic reticulum] → (13Z)-eicosenoic acid [endoplasmic reticulum] + ATP [endoplasmic reticulum] + CoA [endoplasmic reticulum] | several | - | ACSL4 | -
(reversible) (No2) | 0.00023148 prot_Q96GR2 [extracellular] + pmet_HMR_2968_REV [endoplasmic reticulum] → (13Z)-eicosenoic acid [endoplasmic reticulum] + ATP [endoplasmic reticulum] + CoA [endoplasmic reticulum] | several | - | ACSBG1 | -
(reversible) (No3) | 0.00023148 prot_O95573 [extracellular] + pmet_HMR_2968_REV [endoplasmic reticulum] → (13Z)-eicosenoic acid [endoplasmic reticulum] + ATP [endoplasmic reticulum] + CoA [endoplasmic reticulum] | several | - | ACSL3 | -
(reversible) (No4) | 0.00023148 prot_Q5FVE4 [extracellular] + pmet_HMR_2968_REV [endoplasmic reticulum] → (13Z)-eicosenoic acid [endoplasmic reticulum] + ATP [endoplasmic reticulum] + CoA [endoplasmic reticulum] | several | - | ACSBG2 | -
(reversible) (No5) | 0.00023148 prot_O14975 [extracellular] + pmet_HMR_2968_REV [endoplasmic reticulum] → (13Z)-eicosenoic acid [endoplasmic reticulum] + ATP [endoplasmic reticulum] + CoA [endoplasmic reticulum] | several | - | SLC27A2 | -
(reversible) (No6) | 0.00023148 prot_P33121 [extracellular] + pmet_HMR_2968_REV [endoplasmic reticulum] → (13Z)-eicosenoic acid [endoplasmic reticulum] + ATP [endoplasmic reticulum] + CoA [endoplasmic reticulum] | several | - | ACSL1 | -
(reversible) (No7) | 0.00023148 prot_Q9UKU0 [extracellular] + pmet_HMR_2968_REV [endoplasmic reticulum] → (13Z)-eicosenoic acid [endoplasmic reticulum] + ATP [endoplasmic reticulum] + CoA [endoplasmic reticulum] | several | - | ACSL6 | -
(reversible) (No8) | 0.00023148 prot_Q9ULC5 [extracellular] + pmet_HMR_2968_REV [endoplasmic reticulum] → (13Z)-eicosenoic acid [endoplasmic reticulum] + ATP [endoplasmic reticulum] + CoA [endoplasmic reticulum] | several | - | ACSL5 | -
(reversible) (No9) | 0.00023148 prot_A0A087WXM9 [extracellular] + pmet_HMR_2968_REV [endoplasmic reticulum] → (13Z)-eicosenoic acid [endoplasmic reticulum] + ATP [endoplasmic reticulum] + CoA [endoplasmic reticulum] | several | - | MEIKIN | -
(No2) | 0.0095785 prot_Q96GR2 [extracellular] + pmet_HMR_2968 [endoplasmic reticulum] → (13Z)-eicosenoyl-CoA [endoplasmic reticulum] + AMP [endoplasmic reticulum] + PPi [endoplasmic reticulum] | several | - | ACSBG1 | -
(No3) | 0.0095785 prot_O95573 [extracellular] + pmet_HMR_2968 [endoplasmic reticulum] → (13Z)-eicosenoyl-CoA [endoplasmic reticulum] + AMP [endoplasmic reticulum] + PPi [endoplasmic reticulum] | several | - | ACSL3 | -
(No4) | 0.0095785 prot_Q5FVE4 [extracellular] + pmet_HMR_2968 [endoplasmic reticulum] → (13Z)-eicosenoyl-CoA [endoplasmic reticulum] + AMP [endoplasmic reticulum] + PPi [endoplasmic reticulum] | several | - | ACSBG2 | -
(No5) | 0.0095785 prot_O14975 [extracellular] + pmet_HMR_2968 [endoplasmic reticulum] → (13Z)-eicosenoyl-CoA [endoplasmic reticulum] + AMP [endoplasmic reticulum] + PPi [endoplasmic reticulum] | several | - | SLC27A2 | -
(No6) | 0.0095785 prot_P33121 [extracellular] + pmet_HMR_2968 [endoplasmic reticulum] → (13Z)-eicosenoyl-CoA [endoplasmic reticulum] + AMP [endoplasmic reticulum] + PPi [endoplasmic reticulum] | several | - | ACSL1 | -
(No7) | 0.0095785 prot_Q9UKU0 [extracellular] + pmet_HMR_2968 [endoplasmic reticulum] → (13Z)-eicosenoyl-CoA [endoplasmic reticulum] + AMP [endoplasmic reticulum] + PPi [endoplasmic reticulum] | several | - | ACSL6 | -
(No8) | 0.0095785 prot_Q9ULC5 [extracellular] + pmet_HMR_2968 [endoplasmic reticulum] → (13Z)-eicosenoyl-CoA [endoplasmic reticulum] + AMP [endoplasmic reticulum] + PPi [endoplasmic reticulum] | several | - | ACSL5 | -
(No9) | 0.0095785 prot_A0A087WXM9 [extracellular] + pmet_HMR_2968 [endoplasmic reticulum] → (13Z)-eicosenoyl-CoA [endoplasmic reticulum] + AMP [endoplasmic reticulum] + PPi [endoplasmic reticulum] | several | - | MEIKIN | -
(arm) | 9-eicosenoic acid + ATP + CoA → pmet_HMR_2969 | endoplasmic reticulum | - | ACSL4 or ACSBG1 or ACSL3 or ACSBG2 or SLC27A2 or ACSL1 or ACSL6 or ACSL5 or MEIKIN | -
(No1) | 0.0095785 prot_O60488 [extracellular] + pmet_HMR_2969 [endoplasmic reticulum] → 9-eicosenoyl-CoA [endoplasmic reticulum] + AMP [endoplasmic reticulum] + PPi [endoplasmic reticulum] | several | - | ACSL4 | -
(reversible) (arm) | 9-eicosenoyl-CoA + AMP + PPi → pmet_HMR_2969_REV | endoplasmic reticulum | - | ACSL4 or ACSBG1 or ACSL3 or ACSBG2 or SLC27A2 or ACSL1 or ACSL6 or ACSL5 or MEIKIN | -
(reversible) (No1) | 0.00023148 prot_O60488 [extracellular] + pmet_HMR_2969_REV [endoplasmic reticulum] → 9-eicosenoic acid [endoplasmic reticulum] + ATP [endoplasmic reticulum] + CoA [endoplasmic reticulum] | several | - | ACSL4 | -
(reversible) (No2) | 0.00023148 prot_Q96GR2 [extracellular] + pmet_HMR_2969_REV [endoplasmic reticulum] → 9-eicosenoic acid [endoplasmic reticulum] + ATP [endoplasmic reticulum] + CoA [endoplasmic reticulum] | several | - | ACSBG1 | -
(reversible) (No3) | 0.00023148 prot_O95573 [extracellular] + pmet_HMR_2969_REV [endoplasmic reticulum] → 9-eicosenoic acid [endoplasmic reticulum] + ATP [endoplasmic reticulum] + CoA [endoplasmic reticulum] | several | - | ACSL3 | -
(reversible) (No4) | 0.00023148 prot_Q5FVE4 [extracellular] + pmet_HMR_2969_REV [endoplasmic reticulum] → 9-eicosenoic acid [endoplasmic reticulum] + ATP [endoplasmic reticulum] + CoA [endoplasmic reticulum] | several | - | ACSBG2 | -
(reversible) (No5) | 0.00023148 prot_O14975 [extracellular] + pmet_HMR_2969_REV [endoplasmic reticulum] → 9-eicosenoic acid [endoplasmic reticulum] + ATP [endoplasmic reticulum] + CoA [endoplasmic reticulum] | several | - | SLC27A2 | -
(reversible) (No6) | 0.00023148 prot_P33121 [extracellular] + pmet_HMR_2969_REV [endoplasmic reticulum] → 9-eicosenoic acid [endoplasmic reticulum] + ATP [endoplasmic reticulum] + CoA [endoplasmic reticulum] | several | - | ACSL1 | -
(reversible) (No7) | 0.00023148 prot_Q9UKU0 [extracellular] + pmet_HMR_2969_REV [endoplasmic reticulum] → 9-eicosenoic acid [endoplasmic reticulum] + ATP [endoplasmic reticulum] + CoA [endoplasmic reticulum] | several | - | ACSL6 | -
(reversible) (No8) | 0.00023148 prot_Q9ULC5 [extracellular] + pmet_HMR_2969_REV [endoplasmic reticulum] → 9-eicosenoic acid [endoplasmic reticulum] + ATP [endoplasmic reticulum] + CoA [endoplasmic reticulum] | several | - | ACSL5 | -
(reversible) (No9) | 0.00023148 prot_A0A087WXM9 [extracellular] + pmet_HMR_2969_REV [endoplasmic reticulum] → 9-eicosenoic acid [endoplasmic reticulum] + ATP [endoplasmic reticulum] + CoA [endoplasmic reticulum] | several | - | MEIKIN | -
(No2) | 0.0095785 prot_Q96GR2 [extracellular] + pmet_HMR_2969 [endoplasmic reticulum] → 9-eicosenoyl-CoA [endoplasmic reticulum] + AMP [endoplasmic reticulum] + PPi [endoplasmic reticulum] | several | - | ACSBG1 | -
(No3) | 0.0095785 prot_O95573 [extracellular] + pmet_HMR_2969 [endoplasmic reticulum] → 9-eicosenoyl-CoA [endoplasmic reticulum] + AMP [endoplasmic reticulum] + PPi [endoplasmic reticulum] | several | - | ACSL3 | -
(No4) | 0.0095785 prot_Q5FVE4 [extracellular] + pmet_HMR_2969 [endoplasmic reticulum] → 9-eicosenoyl-CoA [endoplasmic reticulum] + AMP [endoplasmic reticulum] + PPi [endoplasmic reticulum] | several | - | ACSBG2 | -
(No5) | 0.0095785 prot_O14975 [extracellular] + pmet_HMR_2969 [endoplasmic reticulum] → 9-eicosenoyl-CoA [endoplasmic reticulum] + AMP [endoplasmic reticulum] + PPi [endoplasmic reticulum] | several | - | SLC27A2 | -
(No6) | 0.0095785 prot_P33121 [extracellular] + pmet_HMR_2969 [endoplasmic reticulum] → 9-eicosenoyl-CoA [endoplasmic reticulum] + AMP [endoplasmic reticulum] + PPi [endoplasmic reticulum] | several | - | ACSL1 | -
(No7) | 0.0095785 prot_Q9UKU0 [extracellular] + pmet_HMR_2969 [endoplasmic reticulum] → 9-eicosenoyl-CoA [endoplasmic reticulum] + AMP [endoplasmic reticulum] + PPi [endoplasmic reticulum] | several | - | ACSL6 | -
(No8) | 0.0095785 prot_Q9ULC5 [extracellular] + pmet_HMR_2969 [endoplasmic reticulum] → 9-eicosenoyl-CoA [endoplasmic reticulum] + AMP [endoplasmic reticulum] + PPi [endoplasmic reticulum] | several | - | ACSL5 | -
(No9) | 0.0095785 prot_A0A087WXM9 [extracellular] + pmet_HMR_2969 [endoplasmic reticulum] → 9-eicosenoyl-CoA [endoplasmic reticulum] + AMP [endoplasmic reticulum] + PPi [endoplasmic reticulum] | several | - | MEIKIN | -
(arm) | (8Z,11Z)-eicosadienoyl-CoA + AMP + PPi → pmet_HMR_2970 | endoplasmic reticulum | - | ACSL4 or ACSBG1 or ACSL3 or ACSBG2 or SLC27A2 or ACSL1 or ACSL6 or ACSL5 or MEIKIN | -
(No1) | 0.00023148 prot_O60488 [extracellular] + pmet_HMR_2970 [endoplasmic reticulum] → 8,11-eicosadienoic acid [endoplasmic reticulum] + ATP [endoplasmic reticulum] + CoA [endoplasmic reticulum] | several | - | ACSL4 | -
(reversible) (arm) | 8,11-eicosadienoic acid + ATP + CoA → pmet_HMR_2970_REV | endoplasmic reticulum | - | ACSL4 or ACSBG1 or ACSL3 or ACSBG2 or SLC27A2 or ACSL1 or ACSL6 or ACSL5 or MEIKIN | -
(reversible) (No1) | 0.0095785 prot_O60488 [extracellular] + pmet_HMR_2970_REV [endoplasmic reticulum] → (8Z,11Z)-eicosadienoyl-CoA [endoplasmic reticulum] + AMP [endoplasmic reticulum] + PPi [endoplasmic reticulum] | several | - | ACSL4 | -

Subsystem: Fatty acid activation (endoplasmic reticular)